De Novo Triacylglycerol Biosynthesis TG(21:0/i-15:0/i-20:0) (SMP0106013, PW107054)

Organism: Rattus norvegicus
Category: Metabolic

Description:
A triglyceride (TG, triacylglycerol, TAG, or triacylglyceride) is an ester derived from glycerol and three fatty acids. Triglycerides are the main constituents of body fat in humans and other animals, as well as vegetable fat. They are also present in the blood to enable the bidirectional transference of adipose fat and blood glucose from the liver, and are a major component of human skin oils (Wikipedia). De novo biosynthesis of triglycerides is also known as the phosphatidic acid pathway, and it is mainly associated with the liver and adipose tissue. All membrane-localized enzymes are coloured dark green in the image. First, dihydroxyacetone phosphate (or glycerone phosphate) from glycolysis is used by the cytosolic enzyme glycerol-3-phosphate dehydrogenase [NAD(+)] to synthesize sn-glycerol 3-phosphate. Second, the mitochondrial outer membrane enzyme glycerol-3-phosphate acyltransferase esterifies an acyl-group to the sn-1 position of sn-glycerol 3-phosphate to form 1-acyl-sn-glycerol 3-phosphate (lysophosphatidic acid or LPA). The next three steps are localized to the endoplasmic reticulum membrane. The enzyme 1-acyl-sn-glycerol-3-phosphate acyltransferase converts LPA into phosphatidic acid (1,2-diacyl-sn-glycerol 3-phosphate) by esterifying an acyl-group to the sn-2 position of the glycerol backbone. Next, magnesium-dependent phosphatidate phosphatase catalyzes the conversion of phosphatidic acid into diacylglycerol. Last, the enzyme diacylglycerol O-acyltransferase synthesizes triacylglycerol from diacylglycerol and a fatty acyl-CoA.

Reactions and transport:
1. NADH + Dihydroxyacetone phosphate + Hydrogen Ion => NAD + Glycerol 3-phosphate; catalyst: Glycerol-3-phosphate dehydrogenase [NAD(+)], cytoplasmic (Gpd1l)
2. Heneicosanoyl-CoA + Glycerol 3-phosphate => Coenzyme A + LPA(21:0/0:0); catalyst: Glycerol-3-phosphate acyltransferase 2, mitochondrial (Gpat2)
3. Transport: LPA(21:0/0:0) [Mitochondrial Outer Membrane] => LPA(21:0/0:0) [Endoplasmic Reticulum Membrane]
4. Isopentadecanoyl-CoA + LPA(21:0/0:0) => Coenzyme A + PA(21:0/i-15:0); catalyst: 1-acylglycerol-3-phosphate O-acyltransferase 1
5. Water + PA(21:0/i-15:0) => DG(21:0/i-15:0/0:0) + Phosphate; catalyst: Lipin 2
6. Isoeicosanoyl-CoA + DG(21:0/i-15:0/0:0) => Coenzyme A + TG(21:0/i-15:0/i-20:0); catalyst: Diacylglycerol O-acyltransferase (Dgat1)

Linked pathways:
Glycolysis via Dihydroxyacetone phosphate

Proteins:
Glycerol-3-phosphate dehydrogenase [NAD(+)] (Gpd1l, D3ZAP9); Glycerol-3-phosphate acyltransferase 2, mitochondrial (Gpat2, D3ZI76); 1-acylglycerol-3-phosphate O-acyltransferase 1; Lipin 2; Diacylglycerol O-acyltransferase 1 (Dgat1, Q9ERM3)

Metabolites:
Coenzyme A; DG(21:0/i-15:0/0:0); Dihydroxyacetone phosphate; Glycerol 3-phosphate; Heneicosanoyl-CoA; Hydrogen Ion; Isoeicosanoyl-CoA; Isopentadecanoyl-CoA; LPA(21:0/0:0); NAD; NADH; PA(21:0/i-15:0); Phosphate; TG(21:0/i-15:0/i-20:0); Water